One subsystem of W292_S349.asm1 (Gibbons-Lab/2023_cdiff_venturelli), a genome-scale metabolic model of an organism or community that the file does not name: 10 reactions and 11 genes.
The model file names no subsystems; reactions are grouped by the subsystem or pathway that their identifiers have in BiGG, VMH, KEGG or MetaCyc, so a group may be only a fragment of its pathway.

1. Calcium transport via ABC system, EC 3.6.3.8
   ATP [cytosol] + Calcium [extracellular space] + H2O [cytosol] -> ADP [cytosol] + Calcium [cytosol] + H+ [cytosol] + Phosphate [cytosol]
   Genes: W292_S349_k141_60_156 or W292_S349_k141_60_349 or W292_S349_k141_67_221 or W292_S349_k141_80_15

2. Cytochrome oxidase bo3 (ubiquinol-8: 4 protons) (periplasm)
   4 H+ [cytosol] + 0.5 O2 [cytosol] + Ubiquinol-8 [cytosol] -> H2O [cytosol] + 4 H+ [periplasm] + Ubiquinone-8 [cytosol]

3. Cytochrome c oxidase aa3  2 protons1 electron    periplasm
   2 Ferrocytochrome c C42H53FeN8O6S2 [cytosol] + 2 H+ [cytosol] + 0.5 O2 [cytosol] -> 2 Ferricytochrome c C42H52FeN8O6S2 [cytosol] + H2O [cytosol] + 2 H+ [periplasm]

4. L-Lactate dehydrogenase (ubiquinone), EC 1.1.2.3
   L-Lactate + Ubiquinone-8 -> Pyruvate + Ubiquinol-8  (cytosol)
   Genes: W292_S349_k141_67_339 or W292_S349_k141_95_430

5. Thioredoxin reductase (NADPH), EC 1.6.4.5, 1.8.1.9
   H+ + NADPH + Oxidized thioredoxin -> NADP+ + Reduced thioredoxin  (cytosol)
   Genes: W292_S349_k141_60_294 or W292_S349_k141_67_372 or W292_S349_k141_99_37

6. Nitrate reductase (Ubiquinol-8) (periplasm)
   2 H+ [cytosol] + Nitrate [cytosol] + Ubiquinol-8 [cytosol] -> H2O [cytosol] + 2 H+ [periplasm] + Nitrite [cytosol] + Ubiquinone-8 [cytosol]

7. Nitrite Reductase (NADH), EC 1.7.1.15, 1.7.1.4
   5 H+ + 3 NADH + Nitrite -> 2 H2O + 3 NAD+ + Ammonium  (cytosol)
   Genes: W292_S349_k141_67_294 or W292_S349_k141_78_12

8. L-Lactate dehydrogenase (menaquinone), EC 1.1.2.3
   L-Lactate + Menaquinone 8 -> Menaquinol 8 + Pyruvate  (cytosol)
   Genes: W292_S349_k141_95_430

9. Quinol monooxygenase (menaquinol 8)
   Menaquinol 8 + 2 O2 -> 2 H+ + Menaquinone 8 + 2 Superoxide anion  (cytosol)

10. Trithionate Reductase
   Menaquinol 8 [cytosol] + Trithionate [periplasm] -> 4 H+ [cytosol] + Menaquinone 8 [cytosol] + Sulfite [periplasm] + Thiosulfate [periplasm]

Genes: W292_S349_k141_60_156, W292_S349_k141_60_349, W292_S349_k141_67_221, W292_S349_k141_80_15, W292_S349_k141_67_339, W292_S349_k141_95_430, W292_S349_k141_67_294, W292_S349_k141_78_12, W292_S349_k141_60_294, W292_S349_k141_67_372, W292_S349_k141_99_37

Subsystem: Oxidative Phosphorylation